AGORA2 Streptococcus agalactiae CCUG 39096 A: Peptide metabolism
Organism: Streptococcus agalactiae CCUG 39096 A
18 reactions and 2 genes.

reaction | equation | compartment | EC | gene rule | PMID
Hydrolysis of L-alanyl-L-aspartate | L-alanyl-L-aspartate + H2O <=> L-alanine + L-aspartate | cytosol | 3.4.11.23 | QOR44_RS04050 [WP_000631567.1] or SAG0067_RS116030 | -
Hydrolysis of L-alanyl-L-glutamine | L-alanyl-L-glutamine + H2O <=> L-alanine + L-glutamine | cytosol | 3.4.11.23 | SAG0067_RS116030 or QOR44_RS04050 [WP_000631567.1] | -
Hydrolysis of L-alanyl-L-glutamate | L-alanyl-L-glutamate + H2O <=> L-alanine + L-glutamate | cytosol | 3.4.11.23 | SAG0067_RS116030 or QOR44_RS04050 [WP_000631567.1] | -
Hydrolysis of L-alanylglycine | L-alanylglycine + H2O <=> L-alanine + Glycine | cytosol | 3.4.11.23 | SAG0067_RS116030 or QOR44_RS04050 [WP_000631567.1] | -
Hydrolysis of L-alanyl-L-histidine | L-alanyl-L-histidine + H2O <=> L-alanine + L-histidine | cytosol | 3.4.11.23 | SAG0067_RS116030 or QOR44_RS04050 [WP_000631567.1] | -
Hydrolysis of L-alanyl-L-leucine | L-alanyl-L-leucine + H2O <=> L-alanine + L-leucine | cytosol | 3.4.11.23 | SAG0067_RS116030 or QOR44_RS04050 [WP_000631567.1] | -
Hydrolysis of L-alanyl-L-threonine | L-alanyl-L-threonine + H2O <=> L-alanine + L-threonine | cytosol | 3.4.11.23 | SAG0067_RS116030 or QOR44_RS04050 [WP_000631567.1] | -
Hydrolysis of L-methionyl-L-alanine | H2O + L-methionyl-L-alanine <=> L-alanine + L-methionine | cytosol | 3.4.11.23 | SAG0067_RS116030 or QOR44_RS04050 [WP_000631567.1] | -
Hydrolysis of Glycyl-L-methionine | Glycyl-L-methionine + H2O <=> Glycine + L-methionine | cytosol | 3.4.11.23 | QOR44_RS04050 [WP_000631567.1] or SAG0067_RS116030 | -
Hydrolysis of Glycyl-L-asparagine | Glycyl-L-asparagine + H2O <=> L-asparagine + Glycine | cytosol | 3.4.11.23 | QOR44_RS04050 [WP_000631567.1] or SAG0067_RS116030 | -
Hydrolysis of Glycyl-L-aspartate | Glycyl-L-aspartate + H2O <=> L-aspartate + Glycine | cytosol | 3.4.11.23 | SAG0067_RS116030 or QOR44_RS04050 [WP_000631567.1] | -
Hydrolysis of Glycyl-L-glutamine | Glycyl-L-glutamine + H2O <=> L-glutamine + Glycine | cytosol | 3.4.11.23 | SAG0067_RS116030 or QOR44_RS04050 [WP_000631567.1] | -
Hydrolysis of Glycyl-L-glutamate | Glycyl-L-glutamate + H2O <=> L-glutamate + Glycine | cytosol | 3.4.11.23 | SAG0067_RS116030 or QOR44_RS04050 [WP_000631567.1] | -
Hydrolysis of Glycylleucine | Glycylleucine + H2O <=> Glycine + L-leucine | cytosol | 3.4.11.2 | QOR44_RS04050 [WP_000631567.1] or SAG0067_RS116030 | -
Hydrolysis of Glycylphenylalanine | Glycylphenylalanine + H2O <=> Glycine + L-phenylalanine | cytosol | 3.4.11.2 | QOR44_RS04050 [WP_000631567.1] or SAG0067_RS116030 | -
Hydrolysis of Prolylglycine | Glycylproline + H2O <=> Glycine + L-proline | cytosol | 3.4.13.18 | QOR44_RS04050 [WP_000631567.1] or SAG0067_RS116030 | -
Hydrolysis of Glycyl-L-tyrosine | Glycyl-L-tyrosine + H2O <=> Glycine + L-tyrosine | cytosol | 3.4.11.23 | QOR44_RS04050 [WP_000631567.1] or SAG0067_RS116030 | -
Gly-Cys aminopeptidase | Gly-Cys + H2O => L-cysteine + Glycine | cytosol | - | QOR44_RS04050 [WP_000631567.1] or SAG0067_RS116030 | -